One subsystem of KBase model GCF_000226295.1, a genome-scale metabolic model of Chloracidobacterium thermophilum B: 4 reactions and 5 genes.
The model file names no subsystems; reactions are grouped by the subsystem or pathway that their identifiers have in BiGG, VMH, KEGG or MetaCyc, so a group may be only a fragment of its pathway.

reaction | equation | compartment | EC | gene rule | PMID
aldehyde dehydrogenase (glyoxylate, NAD) | H2O + NAD + Glyoxalate ⇌ NADH + 2 H+ + Oxalate | cytosol | - | CABTHER_RS12365 and CABTHER_RS11610 | -
hydrogen-peroxide:hydrogen-peroxide oxidoreductase | 2 H2O2 → 2 H2O + O2 | cytosol | 1.11.1.21, 1.11.1.6 | CABTHER_RS09620 | -
Formate:NAD+ oxidoreductase | NAD + Formate → NADH + CO2 | cytosol | 1.17.1.9, 1.2.1.2 | CABTHER_RS03630 | -
2-Phosphoglycolate phosphohydrolase | H2O + 2-Phosphoglycolate → Phosphate + Glycolate | cytosol | 3.1.3.18 | CABTHER_RS01785 | -

Genes: CABTHER_RS12365, CABTHER_RS11610, CABTHER_RS09620, CABTHER_RS03630, CABTHER_RS01785

Subsystem: Glyoxylate and dicarboxylate metabolism